SRR22360832_bin.28 (ParkinsonLab/Chicken_microbiome): L-arginine biosynthesis III (via N-acetyl-L-citrulline)
Organism: an organism or community that the file does not name
9 reactions and 7 genes.

1. L-Glutamine amidohydrolase (rxn00189_c0), EC 6.3.5.4
   H2O + L-Glutamine => NH3 + L-Glutamate  (cytosol)
   Genes: k141_222363_985_2373

2. Acetyl-CoA:L-glutamate N-acetyltransferase (rxn00192_c0), EC 2.3.1.1
   Acetyl-CoA + L-Glutamate => H+ + CoA + N-Acetyl-L-glutamate  (cytosol)
   Genes: k141_145948_5265_6434

3. ATP:N-acetyl-L-glutamate 5-phosphotransferase (rxn01917_c0), EC 2.7.2.8
   ATP + N-Acetyl-L-glutamate <=> ADP + n-acetylglutamyl-phosphate  (cytosol)
   Genes: k141_180136_1_768

4. N-acetyl-L-glutamate-5-semialdehyde:NADP+ 5-oxidoreductase (phosphrylating) (rxn02465_c0), EC 1.2.1.38
   Phosphate + NADP + 2-Acetamido-5-oxopentanoate <=> H+ + NADPH + n-acetylglutamyl-phosphate  (cytosol)
   Genes: k141_145948_4201_5217

5. N2-Acetyl-L-ornithine:2-oxoglutarate aminotransferase (rxn01637_c0), EC 2.6.1.11, 2.6.1.69
   2-Oxoglutarate + N-Acetylornithine <=> L-Glutamate + 2-Acetamido-5-oxopentanoate  (cytosol)
   Genes: k141_180136_886_2031

6. hydrogen-carbonate:L-glutamine amido-ligase (ADP-forming, carbamate-phosphorylating) (rxn00414_c0), EC 6.3.5.5, 2.7.2.9
   H2O + 2 ATP + L-Glutamine + H2CO3 => 2 H+ + 2 ADP + Phosphate + L-Glutamate + Carbamoylphosphate  (cytosol)

7. L-Citrulline:L-aspartate ligase (AMP-forming) (rxn01434_c0), EC 6.3.4.5
   ATP + L-Aspartate + Citrulline => 2 H+ + PPi + AMP + L-Argininosuccinate  (cytosol)
   Genes: k141_145948_1475_2686

8. 2-(Nomega-L-arginino)succinate arginine-lyase (fumarate-forming) (rxn00802_c0), EC 4.3.2.1
   L-Argininosuccinate <=> L-Arginine + Fumarate  (cytosol)
   Genes: k141_145948_2785_4161

9. rxn07456 (rxn07456_c0), EC 6.3.5.5, 2.7.2.9
   2 ATP + NH3 + H2CO3 => 2 H+ + 2 ADP + Phosphate + Carbamoylphosphate  (cytosol)

Genes: k141_222363_985_2373, k141_145948_5265_6434, k141_145948_2785_4161, k141_145948_1475_2686, k141_180136_886_2031, k141_180136_1_768, k141_145948_4201_5217